Cardiolipin Biosynthesis CL(22:5(4Z,7Z,10Z,13Z,16Z)/18:0/18:4(6Z,9Z,12Z,15Z)/22:6(4Z,7Z,10Z,13Z,16Z,19Z)) (SMP0238968)

Organism: Homo sapiens
Category: Metabolite Pathway / Metabolic

Summary
Cardiolipin (CL) is an important component of the inner mitochondrial membrane where it constitutes about 20% of the total lipid composition. It is essential for the optimal function of numerous enzymes that are involved in mitochondrial energy metabolism (Wikipedia). Cardiolipin biosynthesis occurs mainly in the mitochondria, but there also exists an alternative synthesis route for CDP-diacylglycerol that takes place in the endoplasmic reticulum. This second route may supplement this pathway. All membrane-localized enzymes are coloured dark green in the image. First, dihydroxyacetone phosphate (or glycerone phosphate) from glycolysis is used by the cytosolic enzyme glycerol-3-phosphate dehydrogenase [NAD(+)] to synthesize sn-glycerol 3-phosphate. Second, the mitochondrial outer membrane enzyme glycerol-3-phosphate acyltransferase esterifies an acyl-group to the sn-1 position of sn-glycerol 3-phosphate to form 1-acyl-sn-glycerol 3-phosphate (lysophosphatidic acid or LPA). Third, the enzyme 1-acyl-sn-glycerol-3-phosphate acyltransferase converts LPA into phosphatidic acid (PA or 1,2-diacyl-sn-glycerol 3-phosphate) by esterifying an acyl-group to the sn-2 position of the glycerol backbone. PA is then transferred to the inner mitochondrial membrane to continue cardiolipin synthesis. Fourth, magnesium-dependent phosphatidate cytidylyltransferase catalyzes the conversion of PA into CDP-diacylglycerol. Fifth, CDP-diacylglycerol--glycerol-3-phosphate 3-phosphatidyltransferase synthesizes phosphatidylglycerophosphate (PGP). Sixth, phosphatidylglycerophosphatase and protein-tyrosine phosphatase dephosphorylates PGP to form phosphatidylglycerol (PG). Last, cardiolipin synthase catalyzes the synthesis of cardiolipin by transferring a phosphatidyl group from a second CDP-diacylglycerol to PG. It requires a divalent metal cation cofactor.

Proteins
Glycerol-3-phosphate dehydrogenase [NAD(+)], cytoplasmic (GPD1, P21695); 1-Acyl-sn-glycerol-3-phosphate acyltransferase epsilon (AGPAT5, Q9NUQ2); Phosphatidate cytidylyltransferase 2 (CDS2, O95674); CDP-diacylglycerol--glycerol-3-phosphate 3-phosphatidyltransferase, mitochondrial (PGS1, Q32NB8); Phosphatidylglycerophosphatase and protein-tyrosine phosphatase 1 (PTPMT1, Q8WUK0); Cardiolipin synthase (CRLS1, Q9UJA2); Glycerol-3-phosphate acyltransferase

Genes in the diagram
GPAM

Metabolites
CDP-DG(22:5(4Z,7Z,10Z,13Z,16Z)/18:0); Coenzyme A; Cytidine monophosphate; Cytidine triphosphate; Dihydroxyacetone phosphate; Glycerol 3-phosphate; Hydrogen Ion; LysoPA(22:5(4Z,7Z,10Z,13Z,16Z)/0:0); NAD; NADH; Osbondoyl-CoA; PA(22:5(4Z,7Z,10Z,13Z,16Z)/18:0); PG(16:0/16:0); PGP(22:5(4Z,7Z,10Z,13Z,16Z)/18:0); Phosphate; Pyrophosphate; Stearoyl-CoA; Water

Reactions among these elements
1. Dihydroxyacetone phosphate + NADH => Glycerol 3-phosphate + NAD; catalyst: Glycerol-3-phosphate dehydrogenase [NAD(+)], cytoplasmic (GPD1)
2. Osbondoyl-CoA + Glycerol 3-phosphate => Coenzyme A + LysoPA(22:5(4Z,7Z,10Z,13Z,16Z)/0:0); catalyst: Glycerol-3-phosphate acyltransferase (GPAM)
3. LysoPA(22:5(4Z,7Z,10Z,13Z,16Z)/0:0) + Stearoyl-CoA => PA(22:5(4Z,7Z,10Z,13Z,16Z)/18:0) + Coenzyme A; catalyst: 1-Acyl-sn-glycerol-3-phosphate acyltransferase epsilon (AGPAT5)
4. Cytidine triphosphate + PA(22:5(4Z,7Z,10Z,13Z,16Z)/18:0) => Pyrophosphate + CDP-DG(22:5(4Z,7Z,10Z,13Z,16Z)/18:0); catalyst: Phosphatidate cytidylyltransferase 2 (CDS2)
5. CDP-DG(22:5(4Z,7Z,10Z,13Z,16Z)/18:0) + Glycerol 3-phosphate => PGP(22:5(4Z,7Z,10Z,13Z,16Z)/18:0) + Cytidine monophosphate; catalyst: CDP-diacylglycerol--glycerol-3-phosphate 3-phosphatidyltransferase, mitochondrial (PGS1)

References
PMID 16678169, PMID 21173190, PMID 22409430, PMID 16460752, PMID 24549054, PMID 7772607, PMID 14702039, PMID 17974005